A KEGG organism pathway
Organism: Heyndrickxia coagulans DSM 1 = ATCC 7050 (Prokaryotes > Bacteria > Bacilli > Heyndrickxia)
The steps and any description are KEGG's general ones. This genome's genes are matched to them by orthology.

Interactions and regulation (reference wiring, genes placed by orthology)
BF29_1459 [MMAB] activates Cob(II)alamin by binding.

Genes
BF29_1459: cob(I)alamin adenosyltransferase [K00798; EC 2.5.1.17]
metH (BF29_2839): methionine synthase [K00548; EC 2.1.1.13]

The pathway described above: Cobalamin transport and metabolism - Heyndrickxia coagulans DSM 1 = ATCC 7050
KEGG pathway bcoa04980
Class: Organismal Systems > Digestive system
